One subsystem of 2702.475 (emmamglass/bacterialvaginosis_interactions), a genome-scale metabolic model of Gardnerella vaginalis: 4 reactions and 4 genes.
The model file names no subsystems; reactions are grouped by the subsystem or pathway that their identifiers have in BiGG, VMH, KEGG or MetaCyc, so a group may be only a fragment of its pathway.
The model names genes by KEGG entries, such as hde:HDEF_2129. These are probably homologs, not this organism's own genes.

1. Glyoxalase Ii, EC 3.1.2.6
   (R)-S-Lactoylglutathione + H2O ⇌ GSH + D-Lactate + H+  (cytosol)
   Genes: hde:HDEF_2129

2. Pyruvate Formate Lyase, EC 2.3.1.54
   CoA + Pyruvate ⇌ Formate + Acetyl-CoA  (cytosol)
   Genes: gva:HMPREF0424_0886

3. NTP:pyruvate O2-phosphotransferase, EC 2.7.1.40
   NTP + Pyruvate ⇌ NDP + Phosphoenolpyruvate + H+  (cytosol)
   Genes: gva:HMPREF0424_0607

4. Phosphoenolpyruvate Carboxylase, EC 4.1.1.31
   H2O + Phosphoenolpyruvate + CO2 ⇌ Oxaloacetate + Phosphate + H+  (cytosol)
   Genes: gva:HMPREF0424_0018

Genes: gva:HMPREF0424_0018, hde:HDEF_2129, gva:HMPREF0424_0886, gva:HMPREF0424_0607

Subsystem: Pyruvate metabolism